formate assimilation into 5,10-methylenetetrahydrofolate in an organism or community that the file does not name
Subsystem of GCA_013009555.1 (dienerlab/2026_strain_course), a genome-scale metabolic model of an organism or community that the file does not name. It holds 3 reactions and 2 genes.

1. Formate:tetrahydrofolate ligase (ADP-forming), EC 6.3.4.3
   ATP + Formate + Tetrahydrofolate => Phosphate + ADP + 10-Formyltetrahydrofolate  (cytosol)
   Genes: CP046176_1_1870

2. 5,10-Methenyltetrahydrofolate 5-hydrolase(decyclizing), EC 3.5.4.9
   H2O + 5-10-Methenyltetrahydrofolate <=> H+ + 10-Formyltetrahydrofolate  (cytosol)
   Genes: CP046176_1_871

3. 5,10-methylenetetrahydrofolate:NADP+ oxidoreductase, EC 1.5.1.5
   NADP + 5-10-Methylenetetrahydrofolate <=> NADPH + 5-10-Methenyltetrahydrofolate  (cytosol)
   Genes: CP046176_1_871